Eubacterium_SEED_model (itsamit/BovineGut): Glycolysis / Gluconeogenesis
Organism: an organism or community that the file does not name
22 reactions and 24 genes.
The model file names no subsystems; reactions are grouped by the subsystem or pathway that their identifiers have in BiGG, VMH, KEGG or MetaCyc, so a group may be only a fragment of its pathway.

1. ATP oxaloacetate carboxy lyase transphosphorylatingphosphoenolpyruvate forming (rxn00247_c0), EC 4.1.1.49
   ATP + Oxaloacetate => ADP + CO2 + Phosphoenolpyruvate  (cytosol_0)
   Genes: fig|6666666.1032887.peg.2972

2. ITP oxaloacetate carboxy lyase adding ITP phosphoenolpyruvate forming (rxn00519_c0), EC 4.1.1.32
   Oxaloacetate + ITP <=> CO2 + Phosphoenolpyruvate + IDP  (cytosol_0)
   Genes: fig|6666666.1032887.peg.351

3. ATP pyruvate 2 O phosphotransferase (rxn00148_c0), EC 2.7.1.40
   ATP + Pyruvate <=> ADP + Phosphoenolpyruvate + H+  (cytosol_0)
   Genes: fig|6666666.1032887.peg.3053

4. 2 phospho D glycerate hydro lyase phosphoenolpyruvate forming (rxn00459_c0), EC 4.2.1.11
   2-Phospho-D-glycerate <=> H2O + Phosphoenolpyruvate  (cytosol_0)
   Genes: fig|6666666.1032887.peg.2130

5. D-Glyceraldehyde-3-phosphate:NAD+ oxidoreductase(phosphorylating) (rxn00781_c0), EC 1.2.1.12, 1.2.1.59
   NAD + Phosphate + Glyceraldehyde3-phosphate <=> NADH + H+ + 1,3-Bisphospho-D-glycerate  (cytosol_0)
   Genes: fig|6666666.1032887.peg.3739

6. ATP:3-phospho-D-glycerate 1-phosphotransferase (rxn01100_c0), EC 2.7.2.3
   ATP + 3-Phosphoglycerate <=> ADP + 1,3-Bisphospho-D-glycerate  (cytosol_0)
   Genes: fig|6666666.1032887.peg.3740 or fig|6666666.1032887.peg.2595

7. 3 phospho D glycerate 1 2 phosphomutase (rxn01216_c0), EC 5.4.2.1, 5.4.2.4
   H+ + 1,3-Bisphospho-D-glycerate <=> DPG  (cytosol_0)
   Genes: fig|6666666.1032887.peg.2827

8. GTP oxaloacetate carboxy lyase adding GTPphosphoenolpyruvate forming (rxn00305_c0), EC 4.1.1.32
   Oxaloacetate + GTP => CO2 + GDP + Phosphoenolpyruvate  (cytosol_0)
   Genes: fig|6666666.1032887.peg.351

9. (S)-Lactate:NAD+ oxidoreductase (rxn00499_c0), EC 1.1.1.27
   NAD + L-Lactate <=> NADH + Pyruvate + H+  (cytosol_0)
   Genes: fig|6666666.1032887.peg.116 or fig|6666666.1032887.peg.116

10. pyruvate thiamin diphosphate acetaldehydetransferase decarboxylating (rxn00011_c0), EC 1.2.4.1, 2.2.1.6, 4.1.1.1
   Pyruvate + TPP + H+ => CO2 + 2-Hydroxyethyl-ThPP  (cytosol_0)
   Genes: (fig|6666666.1032887.peg.34 or fig|6666666.1032887.peg.3628) and (fig|6666666.1032887.peg.3627 or fig|6666666.1032887.peg.3624)

11. D glyceraldehyde 3 phosphate aldose ketose isomerase (rxn00747_c0), EC 5.3.1.1
   Glyceraldehyde3-phosphate <=> Glycerone-phosphate  (cytosol_0)
   Genes: fig|6666666.1032887.peg.3741

12. D-Glucose-1-phosphate:D-glucose-1-phosphate 6-phosphotransferase (rxn00705_c0), EC 2.7.1.41
   2 H+ + 2 Glucose-1-phosphate <=> D-Glucose + alpha-D-glucose-1,6-biphosphate  (cytosol_0)
   Genes: fig|6666666.1032887.peg.2509 or fig|6666666.1032887.peg.4022

13. D glucose 1 epimerase (rxn01171_c0), EC 5.1.3.3
   D-Glucose <=> beta-D-Glucose  (cytosol_0)
   Genes: fig|6666666.1032887.peg.2123

14. ATP beta D glucose 6 phosphotransferase (rxn01169_c0), EC 2.7.1.1, 2.7.1.2
   ATP + beta-D-Glucose <=> ADP + H+ + beta-D-Glucose 6-phosphate  (cytosol_0)
   Genes: fig|6666666.1032887.peg.3243

15. beta-D-Glucose 6-phosphate ketol-isomerase (rxn02380_c0), EC 5.3.1.9
   beta-D-Glucose 6-phosphate <=> D-fructose-6-phosphate  (cytosol_0)
   Genes: fig|6666666.1032887.peg.1136

16. alpha-D-Glucose 6-phosphate ketol-isomerase (rxn01977_c0), EC 5.1.3.15, 5.3.1.9
   D-glucose-6-phosphate <=> beta-D-Glucose 6-phosphate  (cytosol_0)
   Genes: fig|6666666.1032887.peg.1136

17. Protein-N(pai)-phosphohistidine:sugar N(pai)-phosphotransferase (rxn06231_c0), EC 2.7.1.69
   D-Glucose + Protein N-pros-phosphohistidine => Protein histidine + D-glucose-6-phosphate  (cytosol_0)

18. alpha-D-Glucose 1-phosphate 1,6-phosphomutase (rxn00704_c0), EC 5.4.2.2, 5.4.2.5
   Glucose-1-phosphate <=> D-glucose-6-phosphate  (cytosol_0)
   Genes: fig|6666666.1032887.peg.650

19. protein-N(pi)-phosphohistidine:D-glucose 6-phosphotransferase (rxn39360_c0)
   D-Glucose + Protein N-pros-phosphohistidine <=> 6-O-phosphonato-alpha-D-glucopyranose + Protein histidine  (cytosol_0)

20. 2-Phospho-D-glycerate 2,3-phosphomutase (rxn01106_c0), EC 5.4.2.1, 5.4.2.11, 5.4.2.12
   2-Phospho-D-glycerate <=> 3-Phosphoglycerate  (cytosol_0)
   Genes: fig|6666666.1032887.peg.311

21. Ethanol:NAD+ oxidoreductase (rxn00543_c0), EC 1.1.1.1, 1.1.1.71
   NAD + Ethanol <=> NADH + H+ + Acetaldehyde  (cytosol_0)
   Genes: fig|6666666.1032887.peg.3597 or fig|6666666.1032887.peg.578 or fig|6666666.1032887.peg.578 or fig|6666666.1032887.peg.3597

22. Acetaldehyde:NAD+ oxidoreductase (rxn00506_c0), EC 1.2.1.3, 1.2.1.5
   H2O + NAD + Acetaldehyde => NADH + Acetate + 2 H+  (cytosol_0)
   Genes: fig|6666666.1032887.peg.4136